One subsystem of EMBL GEMs Helicobacter fennelliae MRY12 0050, a genome-scale metabolic model of Helicobacter fennelliae MRY12 0050: 3 reactions and 8 genes.
The model file names no subsystems; reactions are grouped by the subsystem or pathway that their identifiers have in BiGG, VMH, KEGG or MetaCyc, so a group may be only a fragment of its pathway.

- 2-Oxoglutarate + CoA + H+ + Oxidized ferredoxin → CO2 + Succinyl-CoA + Reduced ferredoxin in the cytosol. 2-oxoglutarate synthase (rev) (EC 1.2.7.3), encoded by WP_023946942.1 and WP_023946944.1 and WP_023946946.1 and WP_023946948.1.
- Fumarate + Menaquinol 6 → Succinate + Menaquinone 6 in the cytosol. FRD5 (EC 1.3.99.1), encoded by WP_023946761.1 and WP_023946764.1 and WP_023946766.1.
- L-Malate + Menaquinone 6 → Oxaloacetate + Menaquinol 6 in the cytosol. MDH4 (EC 1.1.99.16), encoded by WP_023949393.1.

Genes: WP_023946761.1, WP_023946764.1, WP_023946766.1, WP_023949393.1, WP_023946942.1, WP_023946944.1, WP_023946946.1, WP_023946948.1

Subsystem: TCA cycle